Pathway: Citrate cycle (TCA cycle) - Halomicrobium sp. ZPS1
KEGG pathway hazp00020
Organism: Halomicrobium sp. ZPS1 (Prokaryotes > Archaea > Methanobacteriota > Halomicrobium)
Genes are placed on KEGG's reference pathway by orthology. The organism may not use every step.
Only part of this genome's gene assignments is listed here.
Class: Metabolism > Carbohydrate metabolism

The citrate cycle (TCA cycle, Krebs cycle) is an important aerobic pathway for the final steps of the oxidation of carbohydrates and fatty acids. The cycle starts with acetyl-CoA, the activated form of acetate, derived from glycolysis and pyruvate oxidation for carbohydrates and from beta oxidation of fatty acids. The two-carbon acetyl group in acetyl-CoA is transferred to the four-carbon compound of oxaloacetate to form the six-carbon compound of citrate. In a series of reactions two carbons in citrate are oxidized to CO2 and the reaction pathway supplies NADH for use in the oxidative phosphorylation and other metabolic processes. The pathway also supplies important precursor metabolites including 2-oxoglutarate. At the end of the cycle the remaining four-carbon part is transformed back to oxaloacetate. According to the genome sequence data, many organisms seem to lack genes for the full cycle, but contain genes for specific segments.

Citrate cycle, second carbon oxidation, 2-oxoglutarate => oxaloacetate (module M00011, complete in this genome)
1) 2-Oxoglutarate + Enzyme N6-(lipoyl)lysine => [Dihydrolipoyllysine-residue succinyltransferase] S-succinyldihydrolipoyllysine. Reaction R00621 then R03316 or R01700.
2) [Dihydrolipoyllysine-residue succinyltransferase] S-succinyldihydrolipoyllysine <=> Succinyl-CoA + Enzyme N6-(dihydrolipoyl)lysine. Reaction R02570.
3) Enzyme N6-(dihydrolipoyl)lysine <=> Enzyme N6-(lipoyl)lysine. Enzyme N6-(dihydrolipoyl)lysine + NAD+ <=> Enzyme N6-(lipoyl)lysine + NADH + H+ (R07618, EC 1.8.1.4). Catalysed by dihydrolipoyl dehydrogenase: lpdA (GBQ70_08080).
Alternative to steps 1-2: 2-Oxoglutarate <=> Succinyl-CoA. 2 Reduced ferredoxin + Succinyl-CoA + CO2 + 2 H+ <=> 2 Oxidized ferredoxin + 2-Oxoglutarate + CoA (R01197, EC 1.2.7.11, 1.2.7.3). Catalysed by 2-oxoglutarate/2-oxoacid ferredoxin oxidoreductase subunit alpha: GBQ70_02680; 2-oxoglutarate/2-oxoacid ferredoxin oxidoreductase subunit beta: GBQ70_02685.
4) Succinyl-CoA <=> Succinate. ATP + Succinate + CoA <=> ADP + Orthophosphate + Succinyl-CoA (R00405, EC 6.2.1.5). Catalysed by succinyl-CoA synthetase alpha subunit: sucD (GBQ70_00865); succinyl-CoA synthetase beta subunit: sucC (GBQ70_00870).
5) Succinate <=> Fumarate. Quinone + Succinate <=> Hydroquinone + Fumarate (R02164, EC 1.3.5.1). Catalysed by succinate dehydrogenase flavoprotein subunit: GBQ70_13550; succinate dehydrogenase iron-sulfur subunit: sdhB (GBQ70_13545); succinate dehydrogenase cytochrome b subunit: sdhC (GBQ70_13535); succinate dehydrogenase membrane anchor subunit: GBQ70_13540.
6) Fumarate <=> (S)-Malate. Reaction R01082.
7) (S)-Malate <=> Oxaloacetate. (S)-Malate + NAD+ <=> Oxaloacetate + NADH + H+ (R00342, EC 1.1.1.37). Catalysed by malate dehydrogenase: GBQ70_07180.

Citrate cycle, first carbon oxidation, oxaloacetate => 2-oxoglutarate (module M00010, complete in this genome)
1) Oxaloacetate + Acetyl-CoA <=> Citrate. Citrate + CoA <=> Acetyl-CoA + H2O + Oxaloacetate (R00351, EC 2.3.3.1). Catalysed by citrate synthase: GBQ70_07360.
2) Citrate <=> Isocitrate. Citrate <=> cis-Aconitate + H2O (R01325, EC 4.2.1.3). Catalysed by aconitate hydratase: GBQ70_06135. Then: Isocitrate <=> cis-Aconitate + H2O (R01900, EC 4.2.1.3). Catalysed by aconitate hydratase: GBQ70_06135. Alternatively: Citrate <=> Isocitrate (R01324, EC 4.2.1.3). Catalysed by aconitate hydratase: GBQ70_06135.
3) Isocitrate => 2-Oxoglutarate. Reaction R01899 then R00268 or R00267 or R00709.

Further reactions
Pyruvate <=> Acetyl-CoA. 2 Reduced ferredoxin + Acetyl-CoA + CO2 + 2 H+ <=> 2 Oxidized ferredoxin + Pyruvate + CoA (R01196, EC 1.2.7.1, 1.2.7.11). Catalysed by pyruvate ferredoxin oxidoreductase alpha subunit: GBQ70_13960; 2-oxoglutarate/2-oxoacid ferredoxin oxidoreductase subunit alpha: GBQ70_02680; 2-oxoglutarate/2-oxoacid ferredoxin oxidoreductase subunit beta: GBQ70_02685.
Pyruvate + Thiamin diphosphate => 2-(alpha-Hydroxyethyl)thiamine diphosphate. Pyruvate + Thiamin diphosphate <=> 2-(alpha-Hydroxyethyl)thiamine diphosphate + CO2 (R00014, EC 1.2.4.1). Catalysed by pyruvate dehydrogenase E1 component subunit alpha: pdhA (GBQ70_06540).
2-(alpha-Hydroxyethyl)thiamine diphosphate + Enzyme N6-(lipoyl)lysine <=> [Dihydrolipoyllysine-residue acetyltransferase] S-acetyldihydrolipoyllysine + Thiamin diphosphate (R03270, EC 1.2.4.1). Catalysed by pyruvate dehydrogenase E1 component subunit alpha: pdhA.

Modules complete in this genome
Citrate cycle, first carbon oxidation, oxaloacetate => 2-oxoglutarate (M00010)
Citrate cycle, second carbon oxidation, 2-oxoglutarate => oxaloacetate (M00011)
